One subsystem of FNEB7-bin-4_model_KBase_model (celawson87/reverseEcology), a genome-scale metabolic model of an organism or community that the file does not name: 10 reactions and 10 genes.
The model file names no subsystems; reactions are grouped by the subsystem or pathway that their identifiers have in BiGG, VMH, KEGG or MetaCyc, so a group may be only a fragment of its pathway.

reaction | equation | compartment | EC | gene rule | PMID
UDPglucose 4-epimerase | UDP-glucose ⇌ UDP-galactose | cytosol_0 | 5.1.3.2 | FNEB7-bin-4.genome.CDS.3600 or FNEB7-bin-4.genome.CDS.3640 | -
UTP alpha D galactose 1 phosphate uridylyltransferase | UTP + D-Galactose 1-phosphate ⇌ PPi + UDP-galactose | cytosol_0 | 2.7.7.10 | FNEB7-bin-4.genome.CDS.3255 | -
D-Galactose 6-phosphate ketol-isomerase | 6-Phospho-D-galactose ⇌ D-Tagatose 6-phosphate | cytosol_0 | 5.3.1.26 | FNEB7-bin-4.genome.CDS.3441 or FNEB7-bin-4.genome.CDS.4830 | -
ATP:D-tagatose-6-phosphate 1-phosphotransferase | ATP + D-Tagatose 6-phosphate ⇌ ADP + H+ + D-Tagatose 1,6-biphosphate | cytosol_0 | 2.7.1.11, 2.7.1.144, 2.7.1.56 | ((FNEB7-bin-4.genome.CDS.3407)) or ((FNEB7-bin-4.genome.CDS.2832)) or ((FNEB7-bin-4.genome.CDS.3254)) | -
a-galactosidase (stachyose) | H2O + Stachyose → Galactose + Melitose | cytosol_0 | 3.2.1.22 | FNEB7-bin-4.genome.CDS.3516 | -
melibiose galactohydrolase | H2O + Melibiose ⇌ D-Glucose + Galactose | cytosol_0 | 3.2.1.22 | FNEB7-bin-4.genome.CDS.3516 | -
ATP:D-galactose 1-phosphotransferase | ATP + Galactose ⇌ ADP + H+ + D-Galactose 1-phosphate | cytosol_0 | 2.7.1.6 | FNEB7-bin-4.genome.CDS.3254 | -
Raffinose galactohydrolase | H2O + Melitose → Sucrose + Galactose | cytosol_0 | 3.2.1.22 | FNEB7-bin-4.genome.CDS.3516 | -
2 dehydro 3 deoxy D galactonate 6 phosphate D glyceraldehyde 3 phosphate lyase pyruvate forming | 2-Dehydro-3-deoxy-D-galactonate 6-phosphate ⇌ Pyruvate + Glyceraldehyde3-phosphate | cytosol_0 | 4.1.2.21, 4.1.2.55 | FNEB7-bin-4.genome.CDS.3081 | -
rxn03838 | H2O + Manninotriose → Galactose + Melibiose | cytosol_0 | 3.2.1.22 | FNEB7-bin-4.genome.CDS.3516 | -

Subsystem: Galactose metabolism